Model Exported from COBRA Toolbox (emilpaulitz/PCM): MetaCyc:L-Ndelta-acetylornithine biosynthesis
Organism: Arabidopsis thaliana
3 reactions and 4 genes.

reaction | equation | compartment | EC | gene rule | PMID
R03314: (spontaneous) | L-glutamic ⇌ H2O, water + H+, proton + (S)-1-pyrroline-5-carboxylate | chloroplast | - | - | -
R00551: L-arginine amidinohydrolase | H2O, water + L-Arginine ⇌ L-Ornithine + Urea | chloroplast | 3.5.3.1 | ARGAH2 | -
R00667: L-ornithine:2-oxo-acid aminotransferase | alpha-Ketoglutarate, 2-Oxoglutarate + L-Ornithine + H+, proton ⇌ Glutamate + L-glutamic | chloroplast | 2.6.1.13 | GRMZM2G119583_T02.CDS or GRMZM2G119583_T01.CDS or GRMZM2G005973_T01.CDS | -